Purine catabolism in Bacillus megaterium NBRC 15308 ATCC 14581
Subsystem of AGORA2 Bacillus megaterium NBRC 15308 ATCC 14581, a genome-scale metabolic model of Bacillus megaterium NBRC 15308 ATCC 14581, version 2.01. It holds 11 reactions and 14 genes.

1. 5aizc decarboxylase, EC 4.1.1.21
   5-amino-1-(5-phospho-D-ribosyl)imidazole-4-carboxylate + H+ -> 5-amino-1-(5-phospho-D-ribosyl)imidazole + CO2  (cytosol)
   Genes: (BMT_RS08980 and BMT_RS08985) or BMT_RS08985 or BMT_RS08980

2. adenosine hydrolase, EC 3.2.2.8
   Adenosine + H2O -> Adenine + D-ribose  (cytosol)
   Genes: BMT_RS06840 or BMT_RS17255

3. Purine-Nucleoside Phosphorylase (Deoxyadenosine), EC 2.4.2.1
   2-deoxyadenosine + phosphate <-> 2-Deoxy-D-ribose 1-phosphate + Adenine  (cytosol)
   Genes: BMT_RS08330 or BMT_RS11190 or BMT_RS12770

4. Purine-Nucleoside Phosphorylase (Deoxyguanosine), EC 2.4.2.1, 2.4.2.4
   Deoxyguanosine + phosphate <-> 2-Deoxy-D-ribose 1-phosphate + Guanine  (cytosol)
   Genes: BMT_RS08330 or BMT_RS11190 or BMT_RS12770

5. Purine-Nucleoside Phosphorylase (Deoxyinosine), EC 2.4.2.1, 2.4.2.4
   Deoxyinosine + phosphate <-> 2-Deoxy-D-ribose 1-phosphate + Hypoxanthine  (cytosol)
   Genes: BMT_RS08330 or BMT_RS12770 or BMT_RS11190

6. Purine-Nucleoside Phosphorylase (Inosine), EC 2.4.2.1, 2.4.2.15
   Inosine + phosphate <-> Hypoxanthine + alpha-D-Ribose 1-phosphate  (cytosol)
   Genes: BMT_RS11190 or BMT_RS12770 or BMT_RS08330

7. Purine-Nucleoside Phosphorylase (Guanosine), EC 2.4.2.1, 2.4.2.15
   Guanosine + phosphate <-> Guanine + alpha-D-Ribose 1-phosphate  (cytosol)
   Genes: BMT_RS12770 or BMT_RS11190 or BMT_RS08330

8. Guanine Deaminase, EC 3.5.4.3
   Guanine + H2O + H+ -> Ammonium + Xanthine  (cytosol)
   Genes: BMT_RS21060

9. Xanthine phosphoribosyltransferase, reversible, EC 2.4.2.22, 2.4.2.8
   Diphosphate + Xanthosine 5-phosphate <-> 5-Phospho-alpha-D-ribose 1-diphosphate + Xanthine  (cytosol)
   Genes: BMT_RS04475 or BMT_RS05840

10. Xanthine:NAD+ Oxidoreductase, EC 1.17.1.4
   H2O + NAD+ + Xanthine -> H+ + NADH + Urate  (cytosol)
   Genes: BMT_RS08415 and BMT_RS08425 and BMT_RS08420

11. allantoinase, EC 3.5.2.5
   Allantoin + H2O -> allantoate + H+  (cytosol)
   Genes: BMT_RS23830

Genes: BMT_RS08980, BMT_RS08985, BMT_RS06840, BMT_RS17255, BMT_RS23830, BMT_RS21060, BMT_RS08330, BMT_RS11190, BMT_RS12770, BMT_RS04475, BMT_RS05840, BMT_RS08415, BMT_RS08425, BMT_RS08420